Path2Models BMID000000142649: genome-scale metabolic model of Enterococcus faecalis (strain ATCC 47077 / OG1RF)
Generated automatically from KEGG and MetaCyc with the SuBliMinaL Toolbox for the Path2Models project (PMID 24180668). The file also holds 753 placeholder transport steps without genes, one for each metabolite, which are not listed.

The model has 704 reactions, 1449 metabolites and 519 genes. Metabolites by compartment: intracellular 709, extracellular 707, biomass 33.
The model assigns no subsystems; reactions are grouped by the KEGG pathway of their KEGG reaction, so a group may be only a fragment of its pathway. Arrows are two-way because the pipeline did not curate directions.

Subsystems (reactions, genes):
- Purine metabolism: 72, 72
- Pyrimidine metabolism: 67, 48
- Fatty acid biosynthesis: 42, 15
- Glycolysis / Gluconeogenesis: 38, 47
- Amino sugar and nucleotide sugar metabolism: 31, 65
- Pentose phosphate pathway: 25, 24
- Aminoacyl-tRNA biosynthesis: 25, 30
- Pyruvate metabolism: 24, 32
- Arginine and proline metabolism: 24, 23
- Galactose metabolism: 22, 30
- Alanine, aspartate and glutamate metabolism: 22, 19
- Cysteine and methionine metabolism: 21, 22
- Fructose and mannose metabolism: 20, 59
- One carbon pool by folate: 20, 10
- Starch and sucrose metabolism: 19, 18
- Folate biosynthesis: 19, 9
- Methane metabolism: 18, 25
- Valine, leucine and isoleucine degradation: 18, 12
- Peptidoglycan biosynthesis: 17, 14
- Reactions with no subsystem: 16, 24
- Carbon fixation in photosynthetic organisms: 15, 14
- Carbon fixation pathways in prokaryotes: 15, 29
- Lysine biosynthesis: 15, 13
- Glycine, serine and threonine metabolism: 14, 19
- Pantothenate and CoA biosynthesis: 14, 12
- Terpenoid backbone biosynthesis: 14, 13
- Glycerophospholipid metabolism: 14, 15
- Citrate cycle (TCA cycle): 13, 19
- Phenylalanine, tyrosine and tryptophan biosynthesis: 13, 9
- Inositol phosphate metabolism: 12, 9
- Glycerolipid metabolism: 11, 10
- Propanoate metabolism: 11, 11
- Glyoxylate and dicarboxylate metabolism: 10, 13
- Selenocompound metabolism: 10, 13
- Thiamine metabolism: 10, 9
- Biotin metabolism: 10, 9
- Pentose and glucuronate interconversions: 9, 9
- Butanoate metabolism: 9, 15
- Valine, leucine and isoleucine biosynthesis: 9, 3
- Nicotinate and nicotinamide metabolism: 9, 6
- Ubiquinone and other terpenoid-quinone biosynthesis: 8, 7
- Cyanoamino acid metabolism: 8, 3
- Nitrogen metabolism: 8, 8
- Streptomycin biosynthesis: 8, 9
- Vitamin B6 metabolism: 7, 3
- D-Glutamine and D-glutamate metabolism: 6, 6
- Glutathione metabolism: 5, 6
- Ascorbate and aldarate metabolism: 5, 9
- Biosynthesis of unsaturated fatty acids: 5, 9
- Taurine and hypotaurine metabolism: 4, 5
- Polyketide sugar unit biosynthesis: 4, 4
- beta-Alanine metabolism: 3, 2
- Glucosinolate biosynthesis: 3, 2
- D-Alanine metabolism: 3, 4
- Chloroalkane and chloroalkene degradation: 3, 3
- Aminobenzoate degradation: 3, 4
- Riboflavin metabolism: 3, 1
- Porphyrin and chlorophyll metabolism: 3, 2
- Sulfur metabolism: 2, 3
- C5-Branched dibasic acid metabolism: 2, 2
- Benzoate degradation: 2, 2
- Dioxin degradation: 2, 2
- Phenylalanine metabolism: 2, 3
- Xylene degradation: 2, 2
- Tryptophan metabolism: 2, 3
- Phosphonate and phosphinate metabolism: 2, 2
- Naphthalene degradation: 2, 2
- Styrene degradation: 2, 2
- Lipoic acid metabolism: 2, 2
- Primary bile acid biosynthesis: 2, 1
- Glycosphingolipid biosynthesis - ganglio series: 2, 1
- Retinol metabolism: 2, 1
- Glycosaminoglycan degradation: 2, 1
- Biosynthesis of siderophore group nonribosomal peptides: 1, 1
- Synthesis and degradation of ketone bodies: 1, 1
- Novobiocin biosynthesis: 1, 1
- Butirosin and neomycin biosynthesis: 1, 1
- Biosynthesis of vancomycin group antibiotics: 1, 1
- Tetracycline biosynthesis: 1, 4
- Aflatoxin biosynthesis: 1, 4
- Chlorocyclohexane and chlorobenzene degradation: 1, 1
- Tyrosine metabolism: 1, 2
- Zeatin biosynthesis: 1, 1
- Phenylpropanoid biosynthesis: 1, 1
- Biosynthesis of ansamycins: 1, 1

Biomass reaction BIOMASS_REACTION: glycine + L-tyrosine zwitterion + L-aspartate(1-) + L-lysinium(1+) + L-threonine zwitterion + L-isoleucine zwitterion + L-leucine zwitterion + L-valine zwitterion + L-argininium(1+) + L-asparagine zwitterion + glutamate(1-) + L-glutamine zwitterion + L-proline + L-histidine zwitterion + L-alanine zwitterion + L-serine + L-cysteine zwitterion + L-methionine zwitterion + L-phenylalanine + L-tryptophan zwitterion + AMP + GMP(3-) + CMP + UMP(2-) + dAMP + dGMP(2-) + dCMP(2-) + dTMP + glycogen + ATP => ADP + phosphate + biomass